A KEGG organism pathway
Organism: Mesorhizobium sp. AaZ16 (Prokaryotes > Bacteria > Alphaproteobacteria > Mesorhizobium)
Derived from the reference map by orthology, which does not show that the pathway is active here.

[Reactions]
* Citrate + Spermidine => N-Citryl-spermidine. Spermidine + Citrate + ATP <=> N-Citryl-spermidine + AMP + Diphosphate (R12596, EC 6.3.2.-). Catalysed by spermidine-citrate ligase: ACG873_17035.
* N-Citryl-spermidine => N8,N'8-Citryl-bis(spermidine). N-Citryl-spermidine + Spermidine + ATP <=> N8,N'8-Citryl-bis(spermidine) + AMP + Diphosphate (R12598, EC 6.3.2.-). Catalysed by 3,4-dihydroxybenzoyl-citryl-spermidine/N-citryl-spermidine--spermidine ligase: ACG873_17040.
* N1-(3,4-Dihydroxybenzoyl)-N8-citryl spermidine => N1-(3,4-Dihydroxybenzoyl)-N8,N'8-citryl-bis(spermidine). N1-(3,4-Dihydroxybenzoyl)-N8-citryl spermidine + Spermidine + ATP <=> N1-(3,4-Dihydroxybenzoyl)-N8,N'8-citryl-bis(spermidine) + AMP + Diphosphate (R12599, EC 6.3.2.-). Catalysed by 3,4-dihydroxybenzoyl-citryl-spermidine/N-citryl-spermidine--spermidine ligase: ACG873_17040.

[Other genes on the map]
* ACG873_17055: sugar phosphate isomerase/epimerase family protein [K15652; EC 4.2.1.118]
* ACG873_17045: AMP-binding protein [K24110; EC 6.2.1.62]
* ACG873_17050: DUF6005 family protein [K24112; EC 2.-.-.-]

This pathway is Biosynthesis of siderophore group nonribosomal peptides - Mesorhizobium sp. AaZ16.
KEGG pathway meaa01053
Class: Metabolism > Metabolism of terpenoids and polyketides
